One subsystem of Path2Models BMID000000142624, a genome-scale metabolic model of Corynebacterium callunae DSM 20147: 22 reactions and 26 genes.
The model assigns no subsystems; reactions are grouped by the KEGG pathway of their KEGG reaction, so a group may be only a fragment of its pathway. Arrows are two-way because the pipeline did not curate directions.

- UDP-D-glucose(2-) <=> UDP-alpha-D-galactose in the intracellular. UDP-glucose 4-epimerase (EC 5.1.3.2), encoded by H924_01375 or H924_08045.
- H(+) + alpha-D-galactose 1-phosphate(2-) + ADP <=> ATP + D-galactopyranose in the intracellular. ATP:D-galactose 1-phosphotransferase (EC 2.7.1.6), encoded by H924_09410.
- H2O + N-acetyl-D-glucosamine 6-phosphate <=> acetate + 2-ammonio-2-deoxy-D-glucopyranose 6-phosphate(1-) in the intracellular. N-Acetyl-D-glucosamine-6-phosphate amidohydrolase (EC 3.5.1.25), encoded by H924_11135.
- L-glutamine zwitterion + beta-D-fructofuranose 6-phosphate(2-) <=> 2-ammonio-2-deoxy-D-glucopyranose 6-phosphate(1-) + L-glutamate in the intracellular. L-glutamine:D-fructose-6-phosphate isomerase (deaminating) (EC 2.6.1.16), encoded by H924_09545 or H924_03015 or H924_11130.
- H2O + 2-ammonio-2-deoxy-D-glucopyranose 6-phosphate(1-) <=> NH4(+) + beta-D-fructofuranose 6-phosphate(2-) in the intracellular. D-glucosamine-6-phosphate aminohydrolase (ketol isomerizing) (EC 3.5.99.6), encoded by H924_11130 or H924_03015 or H924_09545.
- beta-D-fructofuranose 6-phosphate(2-) <=> alpha-D-glucose 6-phosphate(2-) in the intracellular. alpha-D-Glucose 6-phosphate ketol-isomerase (EC 5.3.1.9), encoded by H924_04090.
- alpha-D-glucose 6-phosphate(2-) <=> alpha-D-glucose 1-phosphate(2-) in the intracellular. alpha-D-Glucose 1-phosphate 1,6-phosphomutase (EC 5.4.2.10, 5.4.2.2, 5.4.2.5, 5.4.2.6, 5.4.2.8), encoded by H924_10675.
- H(+) + diphosphate(3-) + UDP-D-glucose(2-) <=> H(+) + UTP (3-) + alpha-D-glucose 1-phosphate(2-) in the intracellular. UTP:alpha-D-glucose-1-phosphate uridylyltransferase (EC 2.7.7.9), encoded by H924_01615 or H924_04215.
- H(+) + ATP + alpha-D-glucose 1-phosphate(2-) <=> diphosphate(3-) + ADP-D-glucose in the intracellular. ATP:alpha-D-glucose-1-phosphate adenylyltransferase (EC 2.7.7.27), encoded by H924_05270.
- H(+) + diphosphate(3-) + UDP-N-acetyl-alpha-D-glucosamine(2-) <=> H(+) + UTP (3-) + N-acetyl-alpha-D-glucosamine 1-phosphate(2-) in the intracellular. UTP:N-acetyl-alpha-D-glucosamine-1-phosphate uridylyltransferase (EC 2.7.7.23), encoded by H924_04495.
- H(+) + CoA + N-acetyl-alpha-D-glucosamine 1-phosphate(2-) <=> acetyl-CoA(4-) + alpha-D-glucosamine 1-phosphate(1-) in the intracellular. Acetyl-CoA:D-glucosamine-1-phosphate N-acetyltransferase (EC 2.3.1.157), encoded by H924_04495.
- H(+) + CoA + N-acetyl-D-glucosamine 6-phosphate <=> acetyl-CoA(4-) + 2-ammonio-2-deoxy-D-glucopyranose 6-phosphate(1-) in the intracellular. acetyl-CoA:D-glucosamine-6-phosphate N-acetyltransferase (EC 2.3.1.4), encoded by H924_11135.
- alpha-D-glucosamine 1-phosphate(1-) <=> 2-ammonio-2-deoxy-D-glucopyranose 6-phosphate(1-) in the intracellular. D-Glucosamine 1-phosphate 1,6-phosphomutase (EC 5.4.2.10, 5.4.2.2), encoded by H924_02790.
- H(+) + alpha-D-glucose 6-phosphate(2-) + ADP <=> ATP + alpha-D-glucose in the intracellular. ATP:alpha-D-glucose 6-phosphotransferase (EC 2.7.1.1, 2.7.1.2), encoded by H924_09210 or H924_11145 or H924_07990.
- an oligophosphate + alpha-D-glucose <=> an oligophosphate + alpha-D-glucose 6-phosphate(2-) in the intracellular. Polyphosphate:D-glucose 6-phosphotransferase (EC 2.7.1.63), encoded by H924_07990 or H924_09210 or H924_11145.
- beta-D-fructofuranose 6-phosphate(2-) <=> D-mannopyranose 6-phosphate(2-) in the intracellular. D-mannose-6-phosphate aldose-ketose-isomerase (EC 5.3.1.8), encoded by H924_03380.
- UDP-N-acetyl-alpha-D-glucosamine(2-) + phosphoenolpyruvate <=> UDP-N-acetyl-3-O-(1-carboxylatovinyl)-alpha-D-glucosamine + phosphate in the intracellular. Phosphoenolpyruvate:UDP-N-acetyl-D-glucosamine 1-carboxyvinyl-transferase (EC 2.5.1.7), encoded by H924_01585 or H924_10720.
- H(+) + NADH(2-) + UDP-N-acetyl-3-O-(1-carboxylatovinyl)-alpha-D-glucosamine <=> UDP-N-acetyl-alpha-D-muramate + NAD(+) in the intracellular. UDP-N-acetylmuramate:NADP+ oxidoreductase (EC 1.1.1.158), encoded by H924_01590 or H924_01735.
- H2O + UDP-D-glucose(2-) + 2 NAD(+) <=> 3 H(+) + 2 NADH(2-) + UDP-alpha-D-glucuronate(3-) in the intracellular. UDP-glucose:NAD+ 6-oxidoreductase (EC 1.1.1.22), encoded by H924_01575 or H924_11955.
- H(+) + UDP-N-acetyl-3-O-(1-carboxylatovinyl)-alpha-D-glucosamine + NADPH <=> NADP(+) + UDP-N-acetyl-alpha-D-muramate in the intracellular. UDP-N-acetylmuramate:NADP+ oxidoreductase (EC 1.1.1.158), encoded by H924_01590 or H924_01735.
- N-acetyl-D-glucosamine 6-phosphate <=> N-acetyl-D-mannosamine-6-phosphate in the intracellular. N-Acetyl-D-glucosamine 6-phosphate 2-epimerase (EC 5.1.3.9), encoded by H924_11150.
- N,N'-diacetylchitobiose + H2O <=> 2 N-acetyl-D-glucosamine in the intracellular. chitobiose N-acetylglucosaminohydrolase (EC 3.2.1.52), encoded by H924_11970.

Subsystem: Amino sugar and nucleotide sugar metabolism